Cardiolipin Biosynthesis CL(22:5(7Z,10Z,13Z,16Z,19Z)/20:5(5Z,8Z,11Z,14Z,17Z)/16:1(9Z)/22:5(4Z,7Z,10Z,13Z,16Z)) (SMP0252490)

Organism: Homo sapiens
Category: Metabolite Pathway / Metabolic

Description
Cardiolipin (CL) is an important component of the inner mitochondrial membrane where it constitutes about 20% of the total lipid composition. It is essential for the optimal function of numerous enzymes that are involved in mitochondrial energy metabolism (Wikipedia). Cardiolipin biosynthesis occurs mainly in the mitochondria, but there also exists an alternative synthesis route for CDP-diacylglycerol that takes place in the endoplasmic reticulum. This second route may supplement this pathway. All membrane-localized enzymes are coloured dark green in the image. First, dihydroxyacetone phosphate (or glycerone phosphate) from glycolysis is used by the cytosolic enzyme glycerol-3-phosphate dehydrogenase [NAD(+)] to synthesize sn-glycerol 3-phosphate. Second, the mitochondrial outer membrane enzyme glycerol-3-phosphate acyltransferase esterifies an acyl-group to the sn-1 position of sn-glycerol 3-phosphate to form 1-acyl-sn-glycerol 3-phosphate (lysophosphatidic acid or LPA). Third, the enzyme 1-acyl-sn-glycerol-3-phosphate acyltransferase converts LPA into phosphatidic acid (PA or 1,2-diacyl-sn-glycerol 3-phosphate) by esterifying an acyl-group to the sn-2 position of the glycerol backbone. PA is then transferred to the inner mitochondrial membrane to continue cardiolipin synthesis. Fourth, magnesium-dependent phosphatidate cytidylyltransferase catalyzes the conversion of PA into CDP-diacylglycerol. Fifth, CDP-diacylglycerol--glycerol-3-phosphate 3-phosphatidyltransferase synthesizes phosphatidylglycerophosphate (PGP). Sixth, phosphatidylglycerophosphatase and protein-tyrosine phosphatase dephosphorylates PGP to form phosphatidylglycerol (PG). Last, cardiolipin synthase catalyzes the synthesis of cardiolipin by transferring a phosphatidyl group from a second CDP-diacylglycerol to PG. It requires a divalent metal cation cofactor.

Reactions among these elements
1. Dihydroxyacetone phosphate + NADH => Glycerol 3-phosphate + NAD; catalysed by Glycerol-3-phosphate dehydrogenase [NAD(+)], cytoplasmic (GPD1)
2. Clupanodonoyl-CoA + Glycerol 3-phosphate => Coenzyme A + LysoPA(22:5(7Z,10Z,13Z,16Z,19Z)/0:0); catalysed by Glycerol-3-phosphate acyltransferase (GPAM)

Proteins
Glycerol-3-phosphate dehydrogenase [NAD(+)], cytoplasmic (GPD1, P21695); 1-Acyl-sn-glycerol-3-phosphate acyltransferase epsilon (AGPAT5, Q9NUQ2); Phosphatidate cytidylyltransferase 2 (CDS2, O95674); CDP-diacylglycerol--glycerol-3-phosphate 3-phosphatidyltransferase, mitochondrial (PGS1, Q32NB8); Phosphatidylglycerophosphatase and protein-tyrosine phosphatase 1 (PTPMT1, Q8WUK0); Cardiolipin synthase (CRLS1, Q9UJA2); Glycerol-3-phosphate acyltransferase

Genes in the diagram
GPAM

Metabolites
CDP-DG(16:1(9Z)/22:5(4Z,7Z,10Z,13Z,16Z)); Clupanodonoyl-CoA; Coenzyme A; Cytidine monophosphate; Cytidine triphosphate; Dihydroxyacetone phosphate; Eicosapentaenoyl-CoA; Glycerol 3-phosphate; Hydrogen Ion; LysoPA(22:5(7Z,10Z,13Z,16Z,19Z)/0:0); NAD; NADH; PA(22:5(7Z,10Z,13Z,16Z,19Z)/20:5(5Z,8Z,11Z,14Z,17Z)); PG(16:0/16:0); Phosphate; Pyrophosphate; Water

References
PMID 16678169, PMID 21173190, PMID 22409430, PMID 18238778, PMID 16460752, PMID 24549054, PMID 7772607, PMID 14702039, PMID 17974005